Murein Biosynthesis in an organism or community that the file does not name
Subsystem of RPal_CGA009_base (Unsaif/metabolic_modelling_advancements), a genome-scale metabolic model of an organism or community that the file does not name. It holds 11 reactions and 8 genes.
The model file names no subsystems; reactions are grouped by the subsystem or pathway that their identifiers have in BiGG, VMH, KEGG or MetaCyc, so a group may be only a fragment of its pathway.

1. Murein D,D-carboxypeptidase (murein5p3p) (periplasm), EC 3.4.16.4
   H2O + Two linked disacharide pentapeptide and tripeptide murein units (uncrosslinked, middle of chain) -> D-Alanine + Two linked disacharide tetrapeptide and tripeptide murein units (uncrosslinked, middle of chain)  (periplasm)
   Genes: WP_011158325.1 or WP_011159801.1

2. Murein polymerizing transglycosylase
   2 Undecaprenyl-diphospho-N-acetylmuramoyl-(N-acetylglucosamine)-L-ala-D-glu-meso-2,6-diaminopimeloyl-D-ala-D-ala [cytosol] -> 2 H+ [cytosol] + 2 Undecaprenyl diphosphate [cytosol] + Two linked disacharide pentapeptide murein units (uncrosslinked, middle of chain) [periplasm]
   Genes: WP_011158002.1 or WP_011158104.1 or WP_011159076.1 or WP_042441372.1 or (WP_011158104.1 and WP_011159513.1)

3. Murein crosslinking transpeptidase 1A:(A2pm->D-ala) (periplasm)
   Two linked disacharide pentapeptide murein units (uncrosslinked, middle of chain) -> D-Alanine + Two disacharide linked murein units, pentapeptide crosslinked tetrapeptide (A2pm->D-ala) (middle of chain)  (periplasm)

4. Murein D,D-carboxypeptidase (murein5px4p) (periplasm), EC 3.4.16.4
   H2O + Two disacharide linked murein units, pentapeptide crosslinked tetrapeptide (A2pm->D-ala) (middle of chain) -> D-Alanine + Two disacharide linked murein units, tetrapeptide corsslinked tetrapeptide (A2pm->D-ala) (middle of chain)  (periplasm)
   Genes: WP_011158325.1 or WP_011159801.1

5. Murein crosslinking transpeptidase 1B:(A2pm->A2pm) (periplasm)
   Two linked disacharide pentapeptide murein units (uncrosslinked, middle of chain) -> D-Alanyl-D-alanine + Two disacharide linked murein units, pentapeptide corsslinked tripeptide (A2pm->A2pm) (middle of chain)  (periplasm)

6. Murein L,D-carboxypeptidase (murein5px3p) (periplasm), EC 3.4.17.13
   H2O + Two disacharide linked murein units, pentapeptide corsslinked tripeptide (A2pm->A2pm) (middle of chain) -> D-Alanyl-D-alanine + Two disacharide linked murein units, tripeptide crosslinked tripeptide (A2pm->A2pm) (middle of chain)  (periplasm)

7. Murein D,D-carboxypeptidase (murein5p5p) (periplasm), EC 3.4.16.4
   H2O + Two linked disacharide pentapeptide murein units (uncrosslinked, middle of chain) -> D-Alanine + Two linked disacharide pentapeptide and tetrapeptide murein units (uncrosslinked, middle of chain)  (periplasm)
   Genes: WP_011158325.1 or WP_011159801.1

8. Murein D,D-carboxypeptidase (murein5p4p) (periplasm), EC 3.4.16.4
   H2O + Two linked disacharide pentapeptide and tetrapeptide murein units (uncrosslinked, middle of chain) -> D-Alanine + Two linked disacharide tetrapeptide murein units (uncrosslinked, middle of chain)  (periplasm)
   Genes: WP_011158325.1 or WP_011159801.1

9. Murein polymerizing transglycosylase 2 (three linked units)
   Undecaprenyl-diphospho-N-acetylmuramoyl-(N-acetylglucosamine)-L-ala-D-glu-meso-2,6-diaminopimeloyl-D-ala-D-ala [cytosol] + Two linked disacharide pentapeptide murein units (uncrosslinked, middle of chain) [periplasm] -> H+ [cytosol] + Undecaprenyl diphosphate [cytosol] + Three linked disacharide pentapeptide murein units (uncrosslinked, middle of chain) [periplasm]
   Genes: WP_011156093.1 or WP_011158104.1 or (WP_011158104.1 and WP_011159513.1)

10. Murein crosslinking transpeptidase 1A:(A2pm->D-ala) (periplasm)
   Three linked disacharide pentapeptide murein units (uncrosslinked, middle of chain) -> 2 D-Alanine + Three disacharide linked murein units (pentapeptide crosslinked tetrapeptide (A2pm->D-ala) tetrapeptide corsslinked tetrapeptide (A2pm->D-ala)) (middle of chain)  (periplasm)

11. Murein D,D-carboxypeptidase (murein5px4px4p) (periplasm), EC 3.4.16.4
   H2O + Three disacharide linked murein units (pentapeptide crosslinked tetrapeptide (A2pm->D-ala) tetrapeptide corsslinked tetrapeptide (A2pm->D-ala)) (middle of chain) -> D-Alanine + Three disacharide linked murein units (tetrapeptide crosslinked tetrapeptide (A2pm->D-ala) & tetrapeptide corsslinked tetrapeptide (A2pm->D-ala)) (middle of chain)  (periplasm)
   Genes: WP_011158325.1 or WP_011159801.1